TRUNC_100 (petemeng/metagenomics-best-practices): IMPSYN-HIGH-HCO3
Organism: an organism or community that the file does not name
6 reactions and 4 genes.

1. N6-(1,2-dicarboxyethyl)AMP AMP-lyase (fumarate-forming), EC 4.3.2.2
   Adenylosuccinate ⇌ AMP + Fumarate  (cytosol)
   Genes: TRUNC_100__k141_51470_9

2. 1-(5'-Phosphoribosyl)-5-amino-4-(N-succinocarboxamide)-imidazole AMP-lyase, EC 4.3.2.2
   SAICAR ⇌ H+ + Fumarate + AICAR  (cytosol)
   Genes: TRUNC_100__k141_51470_9

3. 10-Formyltetrahydrofolate:5'-phosphoribosyl-5-amino-4-imidazolecarboxamide formyltransferase, EC 2.1.2.3
   10-Formyltetrahydrofolate + AICAR ⇌ Tetrahydrofolate + FAICAR  (cytosol)
   Genes: TRUNC_100__k141_16170_20

4. IMP 1,2-hydrolase (decyclizing), EC 3.5.4.10
   H2O + IMP ⇌ FAICAR  (cytosol)
   Genes: TRUNC_100__k141_16170_20

5. NCAIR synthetase and NCAIR mutase, EC 6.3.4.18
   ATP + H2CO3 + AIR → H+ + ADP + Phosphate + 5'-Phosphoribosyl-4-carboxy-5-aminoimidazole  (cytosol)
   Genes: TRUNC_100__k141_16170_29

6. 1-(5-Phosphoribosyl)-5-amino-4-carboxyimidazole:L-aspartate ligase (ADP-forming), EC 6.3.2.6
   ATP + L-Aspartate + 5'-Phosphoribosyl-4-carboxy-5-aminoimidazole → H+ + ADP + Phosphate + SAICAR  (cytosol)
   Genes: TRUNC_100__k141_16170_30

Genes: TRUNC_100__k141_51470_9, TRUNC_100__k141_16170_20, TRUNC_100__k141_16170_30, TRUNC_100__k141_16170_29